# Tryptophan metabolism - Mycoplasmoides gallisepticum F
KEGG pathway mgf00380
Organism: Mycoplasmoides gallisepticum F (Prokaryotes > Bacteria > Mycoplasmatota > Mycoplasmoides)
Genes are placed on KEGG's reference pathway by orthology. The organism may not use every step.
Class: Metabolism > Amino acid metabolism

Reactions:
* Indole-3-acetaldehyde => Indole-3-acetate. Indole-3-acetaldehyde + NAD+ + H2O <=> Indole-3-acetate + NADH + H+ (R02678, EC 1.2.1.3). Catalysed by aldehyde dehydrogenase (NAD+): MGF_5586.
* 2-Oxoadipate => Glutaryl-CoA. 2-Oxoadipate + CoA + NAD+ <=> Glutaryl-CoA + CO2 + NADH + H+ (R01933, EC 1.2.1.-). Catalysed by dihydrolipoyl dehydrogenase: lpd (MGF_2598).
* 5-Hydroxyindoleacetaldehyde => 5-Hydroxyindoleacetate. 5-Hydroxyindoleacetaldehyde + NAD+ + H2O <=> 5-Hydroxyindoleacetate + H+ + NADH (R04903, EC 1.2.1.3). Catalysed by aldehyde dehydrogenase (NAD+): MGF_5586.
